Biosynthesis of cofactors - Bradyrhizobium xenonodulans
KEGG pathway bxn01240
Organism: Bradyrhizobium xenonodulans (Prokaryotes > Bacteria > Alphaproteobacteria > Bradyrhizobium)
Genes are placed on KEGG's reference pathway by orthology. The organism may not use every step.
Only part of this genome's gene assignments is listed here.
Class: Pathway map

Cobalamin biosynthesis, cobyrinate a,c-diamide => cobalamin (module M00122, complete in this genome)
Step 1: Cob(II)yrinate a,c diamide => Adenosyl cobyrinate a,c diamide. 2 ATP + 2 Cob(II)yrinate a,c diamide + [Reduced NADPH---hemoprotein reductase] <=> 2 Triphosphate + 2 Adenosyl cobyrinate a,c diamide + [Oxidized NADPH---hemoprotein reductase] (R12184, EC 2.5.1.17). Catalysed by cob(I)alamin adenosyltransferase: cobO (I3J27_12715).
Step 2: Adenosyl cobyrinate a,c diamide => Adenosyl cobyrinate hexaamide. Adenosyl cobyrinate a,c diamide + 4 L-Glutamine + 4 ATP + 4 H2O <=> Adenosyl cobyrinate hexaamide + 4 L-Glutamate + 4 Orthophosphate + 4 ADP (R05225, EC 6.3.5.10). Catalysed by adenosylcobyric acid synthase: I3J27_12710.
Step 3: Adenosyl cobyrinate hexaamide => Adenosyl cobinamide. ATP + Adenosyl cobyrinate hexaamide + (R)-1-Aminopropan-2-ol <=> ADP + Orthophosphate + Adenosyl cobinamide (R07302, EC 6.3.1.10). Catalysed by cobalamin biosynthesis protein CobC: cobD (I3J27_12705); adenosylcobinamide-phosphate synthase: cbiB (I3J27_12700).
Step 4: Adenosyl cobinamide => Adenosyl cobinamide phosphate. Adenosyl cobinamide + ATP <=> Adenosyl cobinamide phosphate + ADP (R05221, EC 2.7.1.156). Catalysed by adenosylcobinamide kinase / adenosylcobinamide-phosphate guanylyltransferase: cobU (I3J27_12695). Alternatively: Adenosyl cobinamide + GTP <=> Adenosyl cobinamide phosphate + GDP (R06558, EC 2.7.1.156). Catalysed by adenosylcobinamide kinase / adenosylcobinamide-phosphate guanylyltransferase: cobU.
* Alternative to steps 3-4: Adenosyl cobyrinate hexaamide => Adenosyl cobinamide phosphate. Adenosyl cobyrinate hexaamide + D-1-Aminopropan-2-ol O-phosphate + ATP <=> Adenosyl cobinamide phosphate + ADP + Orthophosphate (R06529, EC 6.3.1.10). Catalysed by cobalamin biosynthesis protein CobC: cobD; adenosylcobinamide-phosphate synthase: cbiB.
Step 5: Adenosyl cobinamide phosphate => Adenosine-GDP-cobinamide. Adenosyl cobinamide phosphate + GTP <=> Adenosine-GDP-cobinamide + Diphosphate (R05222, EC 2.7.7.62). Catalysed by adenosylcobinamide kinase / adenosylcobinamide-phosphate guanylyltransferase: cobU.
Step 6: New starting compound: Dimethylbenzimidazole => N1-(5-Phospho-alpha-D-ribosyl)-5,6-dimethylbenzimidazole. Nicotinate D-ribonucleotide + Dimethylbenzimidazole <=> Nicotinate + N1-(5-Phospho-alpha-D-ribosyl)-5,6-dimethylbenzimidazole + H+ (R04148, EC 2.4.2.21). Catalysed by nicotinate-nucleotide--dimethylbenzimidazole phosphoribosyltransferase: cobT (I3J27_12795).
Step 7: N1-(5-Phospho-alpha-D-ribosyl)-5,6-dimethylbenzimidazole => alpha-Ribazole. N1-(5-Phospho-alpha-D-ribosyl)-5,6-dimethylbenzimidazole + H2O <=> alpha-Ribazole + Orthophosphate (R04594, EC 3.1.3.73). Catalysed by alpha-ribazole phosphatase: I3J27_12800.
Step 8: Adenosine-GDP-cobinamide + alpha-Ribazole => Cobamide coenzyme. Cobamide coenzyme + GMP <=> Adenosine-GDP-cobinamide + alpha-Ribazole (R05223, EC 2.7.8.26). Catalysed by adenosylcobinamide-GDP ribazoletransferase: cobS (I3J27_12690).

Coenzyme A biosynthesis, pantothenate => CoA (module M00120, complete in this genome)
Step 1: Pantothenate => D-4'-Phosphopantothenate. ATP + Pantothenate <=> ADP + D-4'-Phosphopantothenate (R03018, EC 2.7.1.33). Catalysed by type I pantothenate kinase: coaA (I3J27_00890).
Step 2: D-4'-Phosphopantothenate => (R)-4'-Phosphopantothenoyl-L-cysteine. CTP + D-4'-Phosphopantothenate + L-Cysteine <=> CMP + Diphosphate + (R)-4'-Phosphopantothenoyl-L-cysteine (R04231, EC 6.3.2.5). Catalysed by phosphopantothenoylcysteine decarboxylase / phosphopantothenate---cysteine ligase: coaBC (I3J27_00350).
Step 3: (R)-4'-Phosphopantothenoyl-L-cysteine => Pantetheine 4'-phosphate. (R)-4'-Phosphopantothenoyl-L-cysteine <=> Pantetheine 4'-phosphate + CO2 (R03269, EC 4.1.1.36). Catalysed by phosphopantothenoylcysteine decarboxylase / phosphopantothenate---cysteine ligase: coaBC.
Step 4: Pantetheine 4'-phosphate => Dephospho-CoA. ATP + Pantetheine 4'-phosphate <=> Diphosphate + Dephospho-CoA (R03035, EC 2.7.7.3). Catalysed by pantetheine-phosphate adenylyltransferase: coaD (I3J27_19855).
Step 5: Dephospho-CoA => CoA. ATP + Dephospho-CoA <=> ADP + CoA (R00130, EC 2.7.1.24). Catalysed by dephospho-CoA kinase: coaE (I3J27_00975).

Biotin biosynthesis, pimeloyl-ACP/CoA => biotin (module M00123, complete in this genome)
Step 1: Pimeloyl-[acyl-carrier protein] => 8-Amino-7-oxononanoate. Pimeloyl-[acyl-carrier protein] + L-Alanine <=> 8-Amino-7-oxononanoate + Acyl-carrier protein + CO2 (R10124, EC 2.3.1.47). Catalysed by 8-amino-7-oxononanoate synthase: I3J27_34430.
Step 2: New starting compound: Pimeloyl-CoA => 8-Amino-7-oxononanoate. Pimeloyl-CoA + L-Alanine <=> 8-Amino-7-oxononanoate + CoA + CO2 (R03210, EC 2.3.1.47). Catalysed by 8-amino-7-oxononanoate synthase: I3J27_34430.
Step 3: 8-Amino-7-oxononanoate => 7,8-Diaminononanoate. Reaction R03231.
Step 4: 7,8-Diaminononanoate => Dethiobiotin. ATP + 7,8-Diaminononanoate + CO2 <=> ADP + Orthophosphate + Dethiobiotin (R03182, EC 6.3.3.3). Catalysed by dethiobiotin synthetase: bioD (I3J27_34425).
Step 5: Dethiobiotin => Biotin. Dethiobiotin + Sulfur donor + 2 S-Adenosyl-L-methionine + 2 e- + 2 H+ <=> Biotin + 2 L-Methionine + 2 5'-Deoxyadenosine (R01078, EC 2.8.1.6). Catalysed by biotin synthase: bioB (I3J27_34440).

Lipoic acid biosynthesis, plants and bacteria, octanoyl-ACP => dihydrolipoyl-E2/H (module M00881, complete in this genome)
Step 1: Octanoyl-[acp] => [Lipoyl-carrier protein E2]-N6-octanoyl-L-lysine. Octanoyl-[acp] + Lipoyl-carrier protein E2 <=> [Lipoyl-carrier protein E2]-N6-octanoyl-L-lysine + Acyl-carrier protein (R12427, EC 2.3.1.181). Catalysed by lipoyl(octanoyl) transferase: lipB (I3J27_22495).
Step 2: [Lipoyl-carrier protein E2]-N6-octanoyl-L-lysine => Enzyme N6-(dihydrolipoyl)lysine. [Lipoyl-carrier protein E2]-N6-octanoyl-L-lysine + [Fe-S] cluster scaffold protein carrying a [4Fe-4S]2+ cluster + 2 S-Adenosyl-L-methionine + 2 Reduced [2Fe-2S] ferredoxin + 8 H+ <=> Enzyme N6-(dihydrolipoyl)lysine + [Fe-S] cluster scaffold protein + 2 Hydrogen sulfide + 4 Fe2+ + 2 L-Methionine + 2 5'-Deoxyadenosine + 2 Oxidized [2Fe-2S] ferredoxin (R12423, EC 2.8.1.8). Catalysed by lipoyl synthase: lipA (I3J27_18800).
Step 3: From the substrate of step 1: Octanoyl-[acp] => [Glycine cleavage system H]-N6-octanoyl-L-lysine. Octanoyl-[acp] + Glycine cleavage system H <=> [Glycine cleavage system H]-N6-octanoyl-L-lysine + Acyl-carrier protein (R12428, EC 2.3.1.181). Catalysed by lipoyl(octanoyl) transferase: lipB.
Step 4: [Glycine cleavage system H]-N6-octanoyl-L-lysine => Dihydrolipoylprotein. [Glycine cleavage system H]-N6-octanoyl-L-lysine + [Fe-S] cluster scaffold protein carrying a [4Fe-4S]2+ cluster + 2 S-Adenosyl-L-methionine + 2 Reduced [2Fe-2S] ferredoxin + 8 H+ <=> Dihydrolipoylprotein + [Fe-S] cluster scaffold protein + 2 Hydrogen sulfide + 4 Fe2+ + 2 L-Methionine + 2 5'-Deoxyadenosine + 2 Oxidized [2Fe-2S] ferredoxin (R12424, EC 2.8.1.8). Catalysed by lipoyl synthase: lipA.

Pantothenate biosynthesis, valine/L-aspartate => pantothenate (module M00119, complete in this genome)
Step 1: L-Valine <=> 3-Methyl-2-oxobutanoic acid. Reaction R01214.
Step 2: 3-Methyl-2-oxobutanoic acid => 2-Dehydropantoate. 5,10-Methylenetetrahydrofolate + 3-Methyl-2-oxobutanoic acid + H2O <=> Tetrahydrofolate + 2-Dehydropantoate (R01226, EC 2.1.2.11). Catalysed by 3-methyl-2-oxobutanoate hydroxymethyltransferase: panB (I3J27_34410).
Step 3: 2-Dehydropantoate => (R)-Pantoate. Reaction R02472.
Step 4: New starting compound: L-Aspartate => beta-Alanine. L-Aspartate <=> beta-Alanine + CO2 (R00489, EC 4.1.1.11). Catalysed by aspartate 1-decarboxylase: I3J27_34435.
Step 5: (R)-Pantoate + beta-Alanine => Pantothenate. ATP + (R)-Pantoate + beta-Alanine <=> AMP + Diphosphate + Pantothenate (R02473, EC 6.3.2.1). Catalysed by pantoate--beta-alanine ligase: panC (I3J27_22340), panC (I3J27_34405).

Adenine ribonucleotide biosynthesis, IMP => ADP,ATP (module M00049, complete in this genome)
Step 1: IMP => N6-(1,2-Dicarboxyethyl)-AMP. Reaction R01135.
Step 2: N6-(1,2-Dicarboxyethyl)-AMP => AMP. N6-(1,2-Dicarboxyethyl)-AMP <=> Fumarate + AMP (R01083, EC 4.3.2.2). Catalysed by adenylosuccinate lyase: purB (I3J27_24550).
Step 3: AMP => ADP. Reaction R00127 or R00333.
Step 4: ADP => ATP. ATP + NDP <=> ADP + Nucleoside triphosphate (R00331, EC 2.7.4.6). Catalysed by nucleoside-diphosphate kinase: ndk (I3J27_16725).

Glutathione biosynthesis, glutamate => glutathione (module M00118, complete in this genome)
Step 1: L-Glutamate => gamma-L-Glutamyl-L-cysteine. ATP + L-Glutamate + L-Cysteine <=> ADP + Orthophosphate + gamma-L-Glutamyl-L-cysteine (R00894, EC 6.3.2.2). Catalysed by glutamate---cysteine ligase: I3J27_03620.
Step 2: gamma-L-Glutamyl-L-cysteine => Glutathione. ATP + gamma-L-Glutamyl-L-cysteine + Glycine <=> ADP + Orthophosphate + Glutathione (R00497, EC 6.3.2.3). Catalysed by glutathione synthase: gshB (I3J27_00830).

Heme biosynthesis, plants and bacteria, glutamate => heme (module M00121, partly present)
Step 1: L-Glutamate => L-Glutamyl-tRNA(Glu). tRNA(Glu) + L-Glutamate + ATP <=> L-Glutamyl-tRNA(Glu) + Diphosphate + AMP (R05578, EC 6.1.1.17). Catalysed by glutamyl-tRNA synthetase: gltX (I3J27_20515).
Step 2: L-Glutamyl-tRNA(Glu) => (S)-4-Amino-5-oxopentanoate. Reaction R04109.
Step 3: (S)-4-Amino-5-oxopentanoate => 5-Aminolevulinate. Reaction R02272.
Step 4: 5-Aminolevulinate => Porphobilinogen. 2 5-Aminolevulinate <=> Porphobilinogen + 2 H2O (R00036, EC 4.2.1.24). Catalysed by porphobilinogen synthase: hemB (I3J27_21735).
Step 5: Porphobilinogen => Hydroxymethylbilane. 4 Porphobilinogen + H2O <=> Hydroxymethylbilane + 4 Ammonia (R00084, EC 2.5.1.61). Catalysed by hydroxymethylbilane synthase: hemC (I3J27_08115).
Step 6: Hydroxymethylbilane => Uroporphyrinogen III. Reaction R03165.
Step 7: Uroporphyrinogen III => Coproporphyrinogen III. Uroporphyrinogen III <=> Coproporphyrinogen III + 4 CO2 (R03197, EC 4.1.1.37). Catalysed by uroporphyrinogen decarboxylase: hemE (I3J27_08120).
Step 8: Coproporphyrinogen III => Protoporphyrinogen IX. Coproporphyrinogen III + Oxygen <=> Protoporphyrinogen IX + 2 CO2 + 2 H2O (R03220, EC 1.3.3.3). Catalysed by coproporphyrinogen III oxidase: hemF (I3J27_08610). Alternatively: Coproporphyrinogen III + 2 S-Adenosyl-L-methionine <=> Protoporphyrinogen IX + 2 CO2 + 2 L-Methionine + 2 5'-Deoxyadenosine (R06895, EC 1.3.98.3). Catalysed by oxygen-independent coproporphyrinogen III oxidase: hemN (I3J27_34905).
Step 9: Protoporphyrinogen IX => Protoporphyrin. Protoporphyrinogen IX + 3 Acceptor <=> Protoporphyrin + 3 Reduced acceptor (R12605, EC 1.3.99.-). Catalysed by protoporphyrinogen IX oxidase: hemJ (I3J27_00990).
Step 10: Protoporphyrin => Heme. Protoporphyrin + Fe2+ <=> Heme + 2 H+ (R00310, EC 4.98.1.1). Catalysed by protoporphyrin/coproporphyrin ferrochelatase: hemH (I3J27_05115).

Pimeloyl-ACP biosynthesis, BioC-BioH pathway, malonyl-ACP => pimeloyl-ACP (module M00572, partly present)
Step 1: Malonyl-[acyl-carrier protein] => Malonyl-[acp] methyl ester. Reaction R09543.
Step 2: Malonyl-[acp] methyl ester => 3-Ketoglutaryl-[acp] methyl ester. Malonyl-[acp] methyl ester + Malonyl-[acyl-carrier protein] <=> 3-Ketoglutaryl-[acp] methyl ester + CO2 + Acyl-carrier protein (R10115, EC 2.3.1.41). Catalysed by 3-oxoacyl-[acyl-carrier-protein] synthase I: fabB (I3J27_00280).
Step 3: 3-Ketoglutaryl-[acp] methyl ester => 3-Hydroxyglutaryl-[acp] methyl ester. 3-Ketoglutaryl-[acp] methyl ester + NADPH + H+ <=> 3-Hydroxyglutaryl-[acp] methyl ester + NADP+ (R10116, EC 1.1.1.100). Catalysed by 3-oxoacyl-[acyl-carrier protein] reductase: I3J27_04970, I3J27_16245, I3J27_35490.
Step 4: 3-Hydroxyglutaryl-[acp] methyl ester => Enoylglutaryl-[acp] methyl ester. 3-Hydroxyglutaryl-[acp] methyl ester <=> Enoylglutaryl-[acp] methyl ester + H2O (R10117, EC 4.2.1.59). Catalysed by 3-hydroxyacyl-[acyl-carrier-protein] dehydratase: fabZ (I3J27_20575).
Step 5: Enoylglutaryl-[acp] methyl ester => Glutaryl-[acp] methyl ester. Enoylglutaryl-[acp] methyl ester + NADPH + H+ <=> Glutaryl-[acp] methyl ester + NADP+ (R10118, EC 1.3.1.10). Catalysed by enoyl-[acyl-carrier protein] reductase I: fabI (I3J27_00275), fabI (I3J27_09490), fabI (I3J27_19265).
Step 6: Glutaryl-[acp] methyl ester => 3-Ketopimeloyl-[acp] methyl ester. Glutaryl-[acp] methyl ester + Malonyl-[acyl-carrier protein] <=> 3-Ketopimeloyl-[acp] methyl ester + CO2 + Acyl-carrier protein (R10119, EC 2.3.1.41). Catalysed by 3-oxoacyl-[acyl-carrier-protein] synthase I: fabB.
Step 7: 3-Ketopimeloyl-[acp] methyl ester => 3-Hydroxypimeloyl-[acp] methyl ester. 3-Ketopimeloyl-[acp] methyl ester + NADPH + H+ <=> 3-Hydroxypimeloyl-[acp] methyl ester + NADP+ (R10120, EC 1.1.1.100). Catalysed by 3-oxoacyl-[acyl-carrier protein] reductase: I3J27_04970, I3J27_16245, I3J27_35490.
Step 8: 3-Hydroxypimeloyl-[acp] methyl ester => Enoylpimeloyl-[acp] methyl ester. 3-Hydroxypimeloyl-[acp] methyl ester <=> Enoylpimeloyl-[acp] methyl ester + H2O (R10121, EC 4.2.1.59). Catalysed by 3-hydroxyacyl-[acyl-carrier-protein] dehydratase: fabZ.
Step 9: Enoylpimeloyl-[acp] methyl ester => Pimeloyl-[acyl-carrier protein] methyl ester. Enoylpimeloyl-[acp] methyl ester + NADPH + H+ <=> Pimeloyl-[acyl-carrier protein] methyl ester + NADP+ (R10122, EC 1.3.1.10). Catalysed by enoyl-[acyl-carrier protein] reductase I: fabI.
Step 10: Pimeloyl-[acyl-carrier protein] methyl ester => Pimeloyl-[acyl-carrier protein]. Reaction R09725.

Cobalamin biosynthesis, aerobic, uroporphyrinogen III => precorrin 2 => cobyrinate a,c-diamide (module M00925, partly present)
Step 1: Uroporphyrinogen III => Precorrin 2. 2 S-Adenosyl-L-methionine + Uroporphyrinogen III <=> 2 S-Adenosyl-L-homocysteine + Precorrin 2 (R03194, EC 2.1.1.107). Catalysed by uroporphyrin-III C-methyltransferase / precorrin-2 dehydrogenase / sirohydrochlorin ferrochelatase: cysG (I3J27_35575); uroporphyrin-III C-methyltransferase: cobA (I3J27_12780).
Step 2: Precorrin 2 => Precorrin 3A. Reaction R03948.
Step 3: Precorrin 3A => Precorrin 3B. Precorrin 3A + Oxygen + NADH + H+ <=> Precorrin 3B + NAD+ + H2O (R05217, EC 1.14.13.83). Catalysed by precorrin-3B synthase: cobG (I3J27_12735).
Step 4: Precorrin 3B => Precorrin 4. S-Adenosyl-L-methionine + Precorrin 3B <=> S-Adenosyl-L-homocysteine + Precorrin 4 (R05180, EC 2.1.1.131). Catalysed by precorrin-3B C17-methyltransferase / cobalt-factor III methyltransferase: cobJ (I3J27_12750).
Step 5: Precorrin 4 => Precorrin 5. S-Adenosyl-L-methionine + Precorrin 4 <=> S-Adenosyl-L-homocysteine + Precorrin 5 (R05181, EC 2.1.1.133). Catalysed by precorrin-4/cobalt-precorrin-4 C11-methyltransferase: cobM (I3J27_12770).
Step 6: Precorrin 5 => Precorrin 6X. Precorrin 6X + Acetate + S-Adenosyl-L-homocysteine <=> Precorrin 5 + S-Adenosyl-L-methionine + H2O (R05219, EC 2.1.1.152). Catalysed by precorrin-6A synthase: cobF (I3J27_12790).
Step 7: Precorrin 6X => Precorrin 6Y. Reaction R05150.
Step 8: Precorrin 6Y => Precorrin 8X. 2 S-Adenosyl-L-methionine + Precorrin 6Y <=> 2 S-Adenosyl-L-homocysteine + Precorrin 8X + CO2 (R05149, EC 2.1.1.132). Catalysed by precorrin-6B C5,15-methyltransferase / cobalt-precorrin-6B C5,C15-methyltransferase: cbiE (I3J27_12760).
Step 9: Precorrin 8X => Hydrogenobyrinate. Reaction R05177.
Step 10: Hydrogenobyrinate => Hydrogenobyrinate a,c diamide. Reaction R05224.
Step 11: Hydrogenobyrinate a,c diamide => Cob(II)yrinate a,c diamide. Hydrogenobyrinate a,c diamide + Cobalt ion + ATP + H2O <=> Cob(II)yrinate a,c diamide + Orthophosphate + ADP + H+ (R05227, EC 6.6.1.2). Catalysed by cobaltochelatase CobN: cobN (I3J27_12730); cobaltochelatase CobS: cobS (I3J27_02935).

Siroheme biosynthesis, glutamyl-tRNA => siroheme (module M00846, partly present)
Step 1: L-Glutamyl-tRNA(Glu) => (S)-4-Amino-5-oxopentanoate. Reaction R04109.
Step 2: (S)-4-Amino-5-oxopentanoate => 5-Aminolevulinate. Reaction R02272.
Step 3: 5-Aminolevulinate => Porphobilinogen. Reaction R00036 (hemB), as in step 4 of module M00121.
Step 4: Porphobilinogen => Hydroxymethylbilane. Reaction R00084 (hemC), as in step 5 of module M00121.
Step 5: Hydroxymethylbilane => Uroporphyrinogen III. Reaction R03165.
Step 6: Uroporphyrinogen III => Precorrin 2. Reaction R03194 (cysG, cobA), as in step 1 of module M00925.
Step 7: Precorrin 2 => Sirohydrochlorin. Precorrin 2 + NAD+ <=> Sirohydrochlorin + NADH + H+ (R03947, EC 1.3.1.76). Catalysed by uroporphyrin-III C-methyltransferase / precorrin-2 dehydrogenase / sirohydrochlorin ferrochelatase: cysG.
Step 8: Sirohydrochlorin => Siroheme. Siroheme + 2 H+ <=> Fe2+ + Sirohydrochlorin (R02864, EC 4.99.1.4). Catalysed by uroporphyrin-III C-methyltransferase / precorrin-2 dehydrogenase / sirohydrochlorin ferrochelatase: cysG.

Molybdenum cofactor biosynthesis, GTP => molybdenum cofactor (module M00880, partly present)
Step 1: GTP => (8S)-3',8-Cyclo-7,8-dihydroguanosine 5'-triphosphate. GTP + S-Adenosyl-L-methionine + Reduced acceptor <=> (8S)-3',8-Cyclo-7,8-dihydroguanosine 5'-triphosphate + 5'-Deoxyadenosine + L-Methionine + Acceptor (R09394, EC 4.1.99.22). Catalysed by GTP 3',8-cyclase: moaA (I3J27_14790).
Step 2: (8S)-3',8-Cyclo-7,8-dihydroguanosine 5'-triphosphate => Precursor Z. (8S)-3',8-Cyclo-7,8-dihydroguanosine 5'-triphosphate + H2O <=> Precursor Z + Diphosphate (R11372, EC 4.6.1.17). Catalysed by cyclic pyranopterin monophosphate synthase: moaC (I3J27_20410).
Step 3: Precursor Z => Molybdopterin. Precursor Z + 2 Thiocarboxy-[sulfur-carrier protein] <=> Molybdopterin + 2 Sulfur-carrier protein (R09395, EC 2.8.1.12). Catalysed by molybdopterin synthase catalytic subunit: I3J27_30690.
Step 4: Molybdopterin => Adenylated molybdopterin. ATP + Molybdopterin <=> Diphosphate + Adenylated molybdopterin (R09726, EC 2.7.7.75). Catalysed by molybdopterin adenylyltransferase: moaB (I3J27_08775).
Step 5: Adenylated molybdopterin => Molybdoenzyme molybdenum cofactor. Reaction R09735.

Pyrimidine ribonucleotide biosynthesis, UMP => UDP/UTP,CDP/CTP (module M00052, partly present)
Step 1: UMP <=> UDP. ATP + UMP <=> ADP + UDP (R00158, EC 2.7.4.22). Catalysed by uridylate kinase: pyrH (I3J27_20615).
Step 2: UDP <=> UTP. ATP + UDP <=> ADP + UTP (R00156, EC 2.7.4.6). Catalysed by nucleoside-diphosphate kinase: ndk.
Step 3: UTP => CTP. Reaction R00571 or R00573.
Step 4: CTP <=> CDP. ATP + CDP <=> ADP + CTP (R00570, EC 2.7.4.6). Catalysed by nucleoside-diphosphate kinase: ndk.

C1-unit interconversion, prokaryotes (module M00140, partly present)
Step 1: Tetrahydrofolate => 5,10-Methylenetetrahydrofolate. 5,10-Methylenetetrahydrofolate + Glycine + H2O <=> Tetrahydrofolate + L-Serine (R00945, EC 2.1.2.1). Catalysed by glycine hydroxymethyltransferase: I3J27_21710.
Step 2: 5,10-Methylenetetrahydrofolate <=> 5,10-Methenyltetrahydrofolate. 5,10-Methylenetetrahydrofolate + NADP+ <=> 5,10-Methenyltetrahydrofolate + NADPH (R01220, EC 1.5.1.5). Catalysed by methylenetetrahydrofolate dehydrogenase (NADP+) / methenyltetrahydrofolate cyclohydrolase: folD (I3J27_01450).
Step 3: 5,10-Methenyltetrahydrofolate <=> 10-Formyltetrahydrofolate. 5,10-Methenyltetrahydrofolate + H2O <=> 10-Formyltetrahydrofolate + H+ (R01655, EC 3.5.4.9). Catalysed by methylenetetrahydrofolate dehydrogenase (NADP+) / methenyltetrahydrofolate cyclohydrolase: folD.
Step 4: 10-Formyltetrahydrofolate => Tetrahydrofolate. Reaction R00943.

Thiamine biosynthesis, archaea, AIR (+ NAD+) => TMP/TPP (module M00896, partly present)
Step 1: Glycine + NAD+ => ADP-5-ethyl-4-methylthiazole-2-carboxylate. Reaction R12026.
Step 2: ADP-5-ethyl-4-methylthiazole-2-carboxylate => 2-(2-Carboxy-4-methylthiazol-5-yl)ethyl phosphate. Reaction R10711.
Step 3: New starting compound: Aminoimidazole ribotide => 4-Amino-2-methyl-5-(phosphooxymethyl)pyrimidine. Aminoimidazole ribotide + S-Adenosyl-L-methionine <=> 4-Amino-2-methyl-5-(phosphooxymethyl)pyrimidine + 5'-Deoxyadenosine + L-Methionine + Formate + CO (R03472, EC 4.1.99.17). Catalysed by phosphomethylpyrimidine synthase: thiC (I3J27_28770).
Step 4: 4-Amino-2-methyl-5-(phosphooxymethyl)pyrimidine => 4-Amino-5-hydroxymethyl-2-methylpyrimidine diphosphate. ATP + 4-Amino-2-methyl-5-(phosphooxymethyl)pyrimidine <=> ADP + 4-Amino-5-hydroxymethyl-2-methylpyrimidine diphosphate (R04509, EC 2.7.4.7). Catalysed by hydroxymethylpyrimidine/phosphomethylpyrimidine kinase: thiD (I3J27_25495).
Step 5: 4-Amino-5-hydroxymethyl-2-methylpyrimidine diphosphate + 2-(2-Carboxy-4-methylthiazol-5-yl)ethyl phosphate => Thiamin monophosphate. Reaction R10712.
Step 6: Thiamin monophosphate => Thiamin diphosphate. ATP + Thiamin monophosphate <=> ADP + Thiamin diphosphate (R00617, EC 2.7.4.16). Catalysed by thiamine-monophosphate kinase: thiL (I3J27_21680).

Further reactions
* Cobalt-factor III => Cobalt-precorrin 4. S-Adenosyl-L-methionine + Cobalt-factor III + Reduced acceptor <=> S-Adenosyl-L-homocysteine + Cobalt-precorrin 4 + Acceptor (R11580, EC 2.1.1.272). Catalysed by precorrin-3B C17-methyltransferase / cobalt-factor III methyltransferase: cobJ.
* Cobalt-precorrin 4 => Cobalt-precorrin 5A. Cobalt-precorrin 4 + S-Adenosyl-L-methionine <=> Cobalt-precorrin 5A + S-Adenosyl-L-homocysteine (R05810, EC 2.1.1.271). Catalysed by precorrin-4/cobalt-precorrin-4 C11-methyltransferase: cobM.
* Cobalt-dihydro-precorrin 6 => Cobalt-precorrin 7. Cobalt-dihydro-precorrin 6 + S-Adenosyl-L-methionine <=> Cobalt-precorrin 7 + S-Adenosyl-L-homocysteine + CO2 (R07774, EC 2.1.1.196). Catalysed by precorrin-6B C5,15-methyltransferase / cobalt-precorrin-6B C5,C15-methyltransferase: cbiE.
* Cobalt-precorrin 7 => Cobalt-precorrin 8. Cobalt-precorrin 7 + S-Adenosyl-L-methionine <=> Cobalt-precorrin 8 + S-Adenosyl-L-homocysteine (R07775, EC 2.1.1.289). Catalysed by precorrin-6B C5,15-methyltransferase / cobalt-precorrin-6B C5,C15-methyltransferase: cbiE.
* GTP => 2,5-Diamino-6-(5-phospho-D-ribosylamino)pyrimidin-4(3H)-one. GTP + 4 H2O <=> Formate + 2,5-Diamino-6-(5-phospho-D-ribosylamino)pyrimidin-4(3H)-one + 2 Orthophosphate (R00425, EC 3.5.4.25). Catalysed by 3,4-dihydroxy 2-butanone 4-phosphate synthase / GTP cyclohydrolase II: ribB (I3J27_09400), ribB (I3J27_14555).
* 2,5-Diamino-6-(5-phospho-D-ribosylamino)pyrimidin-4(3H)-one => 5-Amino-6-(5'-phosphoribosylamino)uracil. 2,5-Diamino-6-(5-phospho-D-ribosylamino)pyrimidin-4(3H)-one + H2O <=> 5-Amino-6-(5'-phosphoribosylamino)uracil + Ammonia (R03459, EC 3.5.4.26). Catalysed by diaminohydroxyphosphoribosylaminopyrimidine deaminase / 5-amino-6-(5-phosphoribosylamino)uracil reductase: ribD (I3J27_21700).
* 5-Amino-6-(5'-phosphoribosylamino)uracil => 5-Amino-6-(5'-phospho-D-ribitylamino)uracil. 5-Amino-6-(5'-phospho-D-ribitylamino)uracil + NADP+ <=> 5-Amino-6-(5'-phosphoribosylamino)uracil + NADPH + H+ (R03458, EC 1.1.1.193). Catalysed by diaminohydroxyphosphoribosylaminopyrimidine deaminase / 5-amino-6-(5-phosphoribosylamino)uracil reductase: ribD.
* D-Ribulose 5-phosphate => L-3,4-Dihydroxybutan-2-one 4-phosphate. D-Ribulose 5-phosphate <=> L-3,4-Dihydroxybutan-2-one 4-phosphate + Formate (R07281, EC 4.1.99.12). Catalysed by 3,4-dihydroxy 2-butanone 4-phosphate synthase / GTP cyclohydrolase II: ribB.
* Riboflavin => FMN. ATP + Riboflavin <=> ADP + FMN (R00549, EC 2.7.1.26). Catalysed by riboflavin kinase / FMN adenylyltransferase: I3J27_30725.
* FMN => FAD. ATP + FMN <=> Diphosphate + FAD (R00161, EC 2.7.7.2). Catalysed by riboflavin kinase / FMN adenylyltransferase: I3J27_30725.
* Demethylmenaquinol => Menaquinol. Demethylmenaquinol + S-Adenosyl-L-methionine <=> Menaquinol + S-Adenosyl-L-homocysteine (R09736, EC 2.1.1.163). Catalysed by demethylmenaquinone methyltransferase / 2-methoxy-6-polyprenyl-1,4-benzoquinol methylase: ubiE (I3J27_00340).
* 4-Hydroxybenzoate + all-trans-Polyprenyl diphosphate => 4-Hydroxy-3-polyprenylbenzoate. all-trans-Polyprenyl diphosphate + 4-Hydroxybenzoate <=> 4-Hydroxy-3-polyprenylbenzoate + Diphosphate (R05000, EC 2.5.1.39). Catalysed by 4-hydroxybenzoate polyprenyltransferase: ubiA (I3J27_30915).
* 2-Methoxy-6-all-trans-polyprenyl-1,4-benzoquinol => 5-Methoxy-2-methyl-3-(all-trans-polyprenyl)benzene-1,4-diol. S-Adenosyl-L-methionine + 2-Methoxy-6-all-trans-polyprenyl-1,4-benzoquinol <=> S-Adenosyl-L-homocysteine + 5-Methoxy-2-methyl-3-(all-trans-polyprenyl)benzene-1,4-diol (R09737, EC 2.1.1.201). Catalysed by demethylmenaquinone methyltransferase / 2-methoxy-6-polyprenyl-1,4-benzoquinol methylase: ubiE.
* Coproporphyrin III => Fe-coproporphyrin III. Fe-coproporphyrin III + 2 H+ <=> Coproporphyrin III + Fe2+ (R11329, EC 4.99.1.9). Catalysed by protoporphyrin/coproporphyrin ferrochelatase: hemH.
* L-Tryptophan => L-Formylkynurenine. L-Tryptophan + Oxygen <=> L-Formylkynurenine (R00678, EC 1.13.11.11). Catalysed by tryptophan 2,3-dioxygenase: kynA (I3J27_16930).
* L-Formylkynurenine => L-Kynurenine. L-Formylkynurenine + H2O <=> Formate + L-Kynurenine (R01959, EC 3.5.1.9). Catalysed by arylformamidase: I3J27_16925.
* 3-Hydroxy-L-kynurenine => 3-Hydroxyanthranilate. 3-Hydroxy-L-kynurenine + H2O <=> 3-Hydroxyanthranilate + L-Alanine (R02668, EC 3.7.1.3). Catalysed by kynureninase: kynU (I3J27_16935).
* Quinolinate => Nicotinate D-ribonucleotide. Nicotinate D-ribonucleotide + Diphosphate + CO2 <=> Quinolinate + 5-Phospho-alpha-D-ribose 1-diphosphate (R03348, EC 2.4.2.19). Catalysed by nicotinate-nucleotide pyrophosphorylase (carboxylating): nadC (I3J27_08930).
* Glycine => 5-Aminolevulinate. Succinyl-CoA + Glycine <=> 5-Aminolevulinate + CoA + CO2 (R00830, EC 2.3.1.37). Catalysed by 5-aminolevulinate synthase: hemA (I3J27_03865).
* 7,8-Dihydroneopterin => 6-(Hydroxymethyl)-7,8-dihydropterin. 7,8-Dihydroneopterin <=> Glycolaldehyde + 6-(Hydroxymethyl)-7,8-dihydropterin (R03504, EC 4.1.2.25). Catalysed by 7,8-dihydroneopterin aldolase/epimerase/oxygenase: folB (I3J27_11655).
* 6-(Hydroxymethyl)-7,8-dihydropterin => Dihydropteroate. 6-(Hydroxymethyl)-7,8-dihydropterin + 4-Aminobenzoate <=> Dihydropteroate + H2O (R03066, EC 2.5.1.15). Catalysed by dihydropteroate synthase: folP (I3J27_11660).
* 6-Hydroxymethyl-7,8-dihydropterin diphosphate => Dihydropteroate. 6-Hydroxymethyl-7,8-dihydropterin diphosphate + 4-Aminobenzoate <=> Diphosphate + Dihydropteroate (R03067, EC 2.5.1.15). Catalysed by dihydropteroate synthase: folP.
* D-Glucose 1-phosphate => UDP-glucose. UTP + D-Glucose 1-phosphate <=> Diphosphate + UDP-glucose (R00289, EC 2.7.7.9). Catalysed by UTP--glucose-1-phosphate uridylyltransferase: galU (I3J27_35465).
* L-Gulonate => L-Gulono-1,4-lactone. L-Gulono-1,4-lactone + H2O <=> L-Gulonate (R02933, EC 3.1.1.17). Catalysed by gluconolactonase: I3J27_11095.
* Pyridoxine phosphate => Pyridoxal phosphate. Pyridoxine phosphate + Oxygen <=> Hydrogen peroxide + Pyridoxal phosphate (R00278, EC 1.4.3.5). Catalysed by pyridoxamine 5'-phosphate oxidase: pdxH (I3J27_09465).
* L-Glutamine => Carbamoyl phosphate. 2 ATP + L-Glutamine + HCO3- + H2O <=> 2 ADP + Orthophosphate + L-Glutamate + Carbamoyl phosphate (R00575, EC 6.3.5.5). Catalysed by carbamoyl-phosphate synthase large subunit: carB (I3J27_06095); carbamoyl-phosphate synthase small subunit: carA (I3J27_06125).
* Orotate + 5-Phospho-alpha-D-ribose 1-diphosphate => Orotidine 5'-phosphate. Orotidine 5'-phosphate + Diphosphate <=> Orotate + 5-Phospho-alpha-D-ribose 1-diphosphate (R01870, EC 2.4.2.10). Catalysed by orotate phosphoribosyltransferase: pyrE (I3J27_37180).
* Orotidine 5'-phosphate => UMP. Orotidine 5'-phosphate <=> UMP + CO2 (R00965, EC 4.1.1.23). Catalysed by orotidine-5'-phosphate decarboxylase: pyrF (I3J27_00755).
* Iminoaspartate => Quinolinate. Quinolinate + 2 H2O + Orthophosphate <=> Iminoaspartate + Glycerone phosphate (R04292, EC 2.5.1.72). Catalysed by quinolinate synthase: nadA (I3J27_08940).
* 3-Aminopropanal => beta-Alanine. 3-Aminopropanal + NAD+ + H2O <=> beta-Alanine + NADH + H+ (R00904, EC 1.2.1.3). Catalysed by aldehyde dehydrogenase (NAD+): I3J27_14920.
* 8-Amino-7-(carboxyamino)nonanoate => Dethiobiotin. 8-Amino-7-(carboxyamino)nonanoate + ATP <=> Dethiobiotin + ADP + Orthophosphate (R12934, EC 6.3.3.3). Catalysed by dethiobiotin synthetase: bioD.
* 7,8-Dihydroneopterin 3'-triphosphate => 7,8-Dihydroneopterin. 7,8-Dihydroneopterin 3'-triphosphate + 3 H2O <=> 7,8-Dihydroneopterin + 3 Orthophosphate (R04620, EC 3.1.3.1). Catalysed by alkaline phosphatase D: I3J27_09360.
* Chorismate => 4-Amino-4-deoxychorismate. Chorismate + L-Glutamine <=> 4-Amino-4-deoxychorismate + L-Glutamate (R01716, EC 2.6.1.85). Catalysed by para-aminobenzoate synthetase component I: pabB (I3J27_34465).
* GTP => 7,8-Dihydroneopterin 3'-triphosphate. GTP + H2O <=> 7,8-Dihydroneopterin 3'-triphosphate + Formate (R00424, EC 3.5.4.16). Catalysed by GTP cyclohydrolase IA: folE (I3J27_11230), folE (I3J27_23610), I3J27_33055.
* Thiamine => 5-(2-Hydroxyethyl)-4-methylthiazole + 4-Amino-5-hydroxymethyl-2-methylpyrimidine. Thiamine + H2O <=> 4-Amino-5-hydroxymethyl-2-methylpyrimidine + 5-(2-Hydroxyethyl)-4-methylthiazole + H+ (R02133, EC 3.5.99.2). Catalysed by thiaminase (transcriptional activator TenA): tenA (I3J27_06015).
* 4-Amino-5-hydroxymethyl-2-methylpyrimidine => 4-Amino-2-methyl-5-(phosphooxymethyl)pyrimidine. ATP + 4-Amino-5-hydroxymethyl-2-methylpyrimidine <=> ADP + 4-Amino-2-methyl-5-(phosphooxymethyl)pyrimidine (R03471, EC 2.7.1.49). Catalysed by hydroxymethylpyrimidine/phosphomethylpyrimidine kinase: thiD.
* Enzyme N6-(dihydrolipoyl)lysine <=> Enzyme N6-(lipoyl)lysine. Enzyme N6-(dihydrolipoyl)lysine + NAD+ <=> Enzyme N6-(lipoyl)lysine + NADH + H+ (R07618, EC 1.8.1.4). Catalysed by dihydrolipoyl dehydrogenase: lpdA (I3J27_01975), lpdA (I3J27_14345), lpdA (I3J27_14640), lpdA (I3J27_20240).
* Pyridoxal <=> Pyridoxal phosphate. ATP + Pyridoxal <=> ADP + Pyridoxal phosphate (R00174, EC 2.7.1.35). Catalysed by pyridoxine kinase: pdxY (I3J27_17380).
* L-Methionine => S-Adenosyl-L-methionine. Orthophosphate + Diphosphate + S-Adenosyl-L-methionine <=> ATP + L-Methionine + H2O (R00177, EC 2.5.1.6). Catalysed by S-adenosylmethionine synthetase: metK (I3J27_25715).
* Nicotinamide => Nicotinate. Nicotinamide + H2O <=> Nicotinate + Ammonia (R01268, EC 3.5.1.19). Catalysed by nicotinamidase/pyrazinamidase: pncA (I3J27_00785), pncA (I3J27_19350).
* Nicotinate => Nicotinate D-ribonucleotide. Nicotinate D-ribonucleotide + Diphosphate + ADP + Orthophosphate <=> Nicotinate + 5-Phospho-alpha-D-ribose 1-diphosphate + ATP + H2O + H+ (R01724, EC 6.3.4.21). Catalysed by nicotinate phosphoribosyltransferase: pncB (I3J27_07475).
* Cob(I)alamin => Cobamide coenzyme. ATP + Cob(I)alamin <=> Triphosphate + Cobamide coenzyme (R01492, EC 2.5.1.17). Catalysed by cob(I)alamin adenosyltransferase: cobO.
* Pyridoxine <=> Pyridoxine phosphate. ATP + Pyridoxine <=> ADP + Pyridoxine phosphate (R01909, EC 2.7.1.35). Catalysed by pyridoxine kinase: pdxY.
* 3-(4-Hydroxyphenyl)pyruvate => Homogentisate. 3-(4-Hydroxyphenyl)pyruvate + Oxygen <=> Homogentisate + CO2 (R02521, EC 1.13.11.27). Catalysed by 4-hydroxyphenylpyruvate dioxygenase: hppD (I3J27_02510).
* Reduced FMN => Dimethylbenzimidazole. Reduced FMN + Oxygen <=> Dimethylbenzimidazole + D-Erythrose 4-phosphate + H2O (R09083, EC 1.13.11.79). Catalysed by 5,6-dimethylbenzimidazole synthase: bluB (I3J27_12685).

Other genes on the map
* folK (I3J27_11650): 2-amino-4-hydroxy-6-hydroxymethyldihydropteridine diphosphokinase [K00950; EC 2.7.6.3]

Modules complete in this genome
* Adenine ribonucleotide biosynthesis, IMP => ADP,ATP (M00049)
* Glutathione biosynthesis, glutamate => glutathione (M00118)
* Pantothenate biosynthesis, valine/L-aspartate => pantothenate (M00119)
* Coenzyme A biosynthesis, pantothenate => CoA (M00120)
* Cobalamin biosynthesis, cobyrinate a,c-diamide => cobalamin (M00122)
* Biotin biosynthesis, pimeloyl-ACP/CoA => biotin (M00123)
* Lipoic acid biosynthesis, plants and bacteria, octanoyl-ACP => dihydrolipoyl-E2/H (M00881)
